Amino sugar and nucleotide sugar metabolism - Corynebacterium ulcerans 210932
KEGG pathway cun00520
Organism: Corynebacterium ulcerans 210932 (Prokaryotes > Bacteria > Actinomycetota > Corynebacterium)
Genes are placed on KEGG's reference pathway by orthology. The organism may not use every step.
Class: Metabolism > Glycan biosynthesis and metabolism

UDP-MurNAc biosynthesis, Fru-6P => UDP-MurNAc (module M00995, complete in this genome):
Step 1: D-Fructose 6-phosphate => D-Glucosamine 6-phosphate. L-Glutamine + D-Fructose 6-phosphate <=> L-Glutamate + D-Glucosamine 6-phosphate (R00768, EC 2.6.1.16). Catalysed by glutamine---fructose-6-phosphate transaminase (isomerizing): glmS (Cul210932_1683).
Step 2: D-Glucosamine 6-phosphate <=> alpha-D-Glucosamine 1-phosphate. alpha-D-Glucosamine 1-phosphate <=> D-Glucosamine 6-phosphate (R02060, EC 5.4.2.10). Catalysed by phosphoglucosamine mutase: glmM (Cul210932_0476).
Step 3: alpha-D-Glucosamine 1-phosphate => N-Acetyl-alpha-D-glucosamine 1-phosphate. Acetyl-CoA + alpha-D-Glucosamine 1-phosphate <=> CoA + N-Acetyl-alpha-D-glucosamine 1-phosphate (R05332, EC 2.3.1.157). Catalysed by bifunctional UDP-N-acetylglucosamine pyrophosphorylase / glucosamine-1-phosphate N-acetyltransferase: glmU (Cul210932_0786).
Step 4: N-Acetyl-alpha-D-glucosamine 1-phosphate => UDP-N-acetyl-alpha-D-glucosamine. UTP + N-Acetyl-alpha-D-glucosamine 1-phosphate <=> Diphosphate + UDP-N-acetyl-alpha-D-glucosamine (R00416, EC 2.7.7.23). Catalysed by bifunctional UDP-N-acetylglucosamine pyrophosphorylase / glucosamine-1-phosphate N-acetyltransferase: glmU.
Step 5: UDP-N-acetyl-alpha-D-glucosamine => UDP-N-acetyl-3-(1-carboxyvinyl)-D-glucosamine. Phosphoenolpyruvate + UDP-N-acetyl-alpha-D-glucosamine <=> UDP-N-acetyl-3-(1-carboxyvinyl)-D-glucosamine + Orthophosphate (R00660, EC 2.5.1.7). Catalysed by UDP-N-acetylglucosamine 1-carboxyvinyltransferase: murA (Cul210932_1881).
Step 6: UDP-N-acetyl-3-(1-carboxyvinyl)-D-glucosamine => UDP-N-acetylmuramate. UDP-N-acetylmuramate + NAD+ <=> UDP-N-acetyl-3-(1-carboxyvinyl)-D-glucosamine + NADH + H+ (R03191, EC 1.3.1.98). Catalysed by UDP-N-acetylmuramate dehydrogenase: murB (Cul210932_0314). Alternatively: UDP-N-acetylmuramate + NADP+ <=> UDP-N-acetyl-3-(1-carboxyvinyl)-D-glucosamine + NADPH + H+ (R03192, EC 1.3.1.98). Catalysed by UDP-N-acetylmuramate dehydrogenase: murB.

UDP-Glc biosynthesis, Glc => UDP-Glc (module M00549, complete in this genome):
Step 1: alpha-D-Glucose => alpha-D-Glucose 6-phosphate. ATP + alpha-D-Glucose <=> ADP + alpha-D-Glucose 6-phosphate (R01786, EC 2.7.1.2). Catalysed by glucokinase: nanK (Cul210932_2284), glk (Cul210932_1605). Alternatively: Polyphosphate + alpha-D-Glucose <=> Polyphosphate + alpha-D-Glucose 6-phosphate (R02189, EC 2.7.1.63). Catalysed by polyphosphate glucokinase: ppgK (Cul210932_1384).
Step 2: alpha-D-Glucose 6-phosphate <=> D-Glucose 1-phosphate. D-Glucose 1-phosphate <=> alpha-D-Glucose 6-phosphate (R00959, EC 5.4.2.2). Catalysed by phosphoglucomutase: pgm (Cul210932_1872).
Step 3: D-Glucose 1-phosphate <=> UDP-glucose. UTP + D-Glucose 1-phosphate <=> Diphosphate + UDP-glucose (R00289, EC 2.7.7.9). Catalysed by UTP--glucose-1-phosphate uridylyltransferase: galU (Cul210932_0747).

GDP-Man biosynthesis, Fru-6P => GDP-Man (module M01000, complete in this genome):
Step 1: D-Fructose 6-phosphate <=> D-Mannose 6-phosphate. D-Mannose 6-phosphate <=> D-Fructose 6-phosphate (R00772, EC 5.3.1.8). Catalysed by mannose-6-phosphate isomerase: manA (Cul210932_0590).
Step 2: D-Mannose 6-phosphate <=> D-Mannose 1-phosphate (R01818, EC 5.4.2.8). Catalysed by phosphomannomutase: manB2 (Cul210932_0588), manB1 (Cul210932_0544), pmmC (Cul210932_0228).
Step 3: D-Mannose 1-phosphate <=> GDP-mannose. GTP + D-Mannose 1-phosphate <=> Diphosphate + GDP-mannose (R00885, EC 2.7.7.13). Catalysed by mannose-1-phosphate guanylyltransferase: manC (Cul210932_0584).

UDP-Gal biosynthesis, Gal => UDP-Gal (module M00554, complete in this genome):
Step 1: alpha-D-Galactose => alpha-D-Galactose 1-phosphate. ATP + alpha-D-Galactose <=> ADP + alpha-D-Galactose 1-phosphate (R01092, EC 2.7.1.6). Catalysed by galactokinase: Cul210932_1659, galK (Cul210932_0898).
Step 2: alpha-D-Galactose 1-phosphate <=> UDP-alpha-D-galactose. UDP-glucose + alpha-D-Galactose 1-phosphate <=> D-Glucose 1-phosphate + UDP-alpha-D-galactose (R00955, EC 2.7.7.12). Catalysed by UDPglucose--hexose-1-phosphate uridylyltransferase: galT (Cul210932_0897).

UDP-Galf biosynthesis, UDP-Glc => UDP-Galf (module M01004, complete in this genome):
Step 1: UDP-glucose <=> UDP-alpha-D-galactose (R00291, EC 5.1.3.2). Catalysed by UDP-glucose 4-epimerase: galE (Cul210932_1394).
Step 2: UDP-alpha-D-galactose <=> UDP-alpha-D-galactofuranose (R00505, EC 5.4.99.9). Catalysed by UDP-galactopyranose mutase: glf (Cul210932_2180).

Further reactions:
- UDP-glucose => UDP-glucuronate. UDP-glucose + H2O + 2 NAD+ <=> UDP-glucuronate + 2 NADH + 2 H+ (R00286, EC 1.1.1.22). Catalysed by UDPglucose 6-dehydrogenase: udgA (Cul210932_2142).
- D-Glucosamine 6-phosphate => D-Fructose 6-phosphate. D-Glucosamine 6-phosphate + H2O <=> D-Fructose 6-phosphate + Ammonia (R00765, EC 3.5.99.6). Catalysed by glucosamine-6-phosphate deaminase: nagB (Cul210932_2281).
- N-Acetyl-D-mannosamine 6-phosphate <=> N-Acetyl-D-glucosamine 6-phosphate. N-Acetyl-D-glucosamine 6-phosphate <=> N-Acetyl-D-mannosamine 6-phosphate (R02087, EC 5.1.3.9). Catalysed by N-acylglucosamine-6-phosphate 2-epimerase: nanE (Cul210932_2283).
- N-Acetyl-D-glucosamine 6-phosphate => D-Glucosamine 6-phosphate. N-Acetyl-D-glucosamine 6-phosphate + H2O <=> D-Glucosamine 6-phosphate + Acetate (R02059, EC 3.5.1.25). Catalysed by N-acetylglucosamine-6-phosphate deacetylase: nagA1 (Cul210932_2282).
- N-Acetyl-D-glucosamine => N-Acetyl-D-glucosamine 6-phosphate. Protein N(pi)-phospho-L-histidine + N-Acetyl-D-glucosamine <=> Protein histidine + N-Acetyl-D-glucosamine 6-phosphate (R05199, EC 2.7.1.193). Catalysed by sugar PTS system EIIA component: nagE2 (Cul210932_0183); N-acetylglucosamine PTS system EIICBA or EIICB component: nagE1 (Cul210932_0182).
- Chitobiose => N-Acetyl-D-glucosamine. Chitobiose + H2O <=> 2 N-Acetyl-D-glucosamine (R00022, EC 3.2.1.52). Catalysed by beta-N-acetylhexosaminidase: nagA (Cul210932_2148).
- N-Acetylmuramate => N-Acetylmuramic acid 6-phosphate. N-Acetylmuramate + Protein N(pi)-phospho-L-histidine <=> N-Acetylmuramic acid 6-phosphate + Protein histidine (R08559, EC 2.7.1.192). Catalysed by sugar PTS system EIIA component: nagE2.
- alpha-D-Glucose 6-phosphate <=> beta-D-Fructose 6-phosphate (R02740, EC 5.3.1.9). Catalysed by glucose-6-phosphate isomerase: pgi (Cul210932_0718).
- alpha-D-Glucose 6-phosphate <=> D-Fructose 6-phosphate (R13199, EC 5.3.1.9). Catalysed by glucose-6-phosphate isomerase: pgi.
- D-Glucose 1-phosphate <=> ADP-glucose. ATP + D-Glucose 1-phosphate <=> Diphosphate + ADP-glucose (R00948, EC 2.7.7.27). Catalysed by glucose-1-phosphate adenylyltransferase: glgC (Cul210932_0876).
- UDP-L-arabinose <=> UDP-L-arabinofuranose (R09009, EC 5.4.99.9). Catalysed by UDP-galactopyranose mutase: glf.
- D-Glucose => alpha-D-Glucose 6-phosphate. Protein N(pi)-phospho-L-histidine + D-Glucose <=> Protein histidine + alpha-D-Glucose 6-phosphate (R02738, EC 2.7.1.199). Catalysed by sugar PTS system EIIA component: nagE2.

Modules complete in this genome:
- UDP-Glc biosynthesis, Glc => UDP-Glc (M00549)
- UDP-Gal biosynthesis, Gal => UDP-Gal (M00554)
- UDP-GlcNAc biosynthesis, prokaryotes, Fru-6P => UDP-GlcNAc (M00909)
- UDP-MurNAc biosynthesis, Fru-6P => UDP-MurNAc (M00995)
- UDP-Galf biosynthesis, UDP-Glc => UDP-Galf (M01004)
- GDP-Man biosynthesis, Fru-6P => GDP-Man (M01000)
